AGORA2 Moraxella catarrhalis BC8: Phenylpropanoid biosynthesis
Organism: Moraxella catarrhalis BC8
4 reactions and 2 genes.
Reactions are grouped by the subsystem they have in other AGORA2 strains.

1. Coniferyl aldehyde:NADP oxidoreductase
   Coniferaldehyde + H2O + NADP+ ⇌ Ferulate + 2 H+ + NADPH  (cytoplasm)
   Genes: hemA [WP_003656323.1] or E9U_RS05955

2. Coniferyl aldehyde:NAD oxidoreductase
   Coniferaldehyde + H2O + NAD+ ⇌ Ferulate + 2 H+ + NADH  (cytoplasm)
   Genes: E9U_RS05955 or hemA [WP_003656323.1]

3. sinapoyl aldehyde:NADP oxidoreductase
   H2O + NADP+ + Sinapaldehyde ⇌ 2 H+ + NADPH + Sinapate  (cytoplasm)
   Genes: E9U_RS05955 or hemA [WP_003656323.1]

4. sinapoyl aldehyde:NAD oxidoreductase
   H2O + NAD+ + Sinapaldehyde ⇌ 2 H+ + NADH + Sinapate  (cytoplasm)
   Genes: E9U_RS05955 or hemA [WP_003656323.1]